One subsystem of Path2Models BMID000000142793, a genome-scale metabolic model of Propionibacterium acnes C1: 16 reactions and 18 genes.
The model assigns no subsystems; reactions are grouped by the KEGG pathway of their KEGG reaction, so a group may be only a fragment of its pathway. Arrows are two-way because the pipeline did not curate directions.

reaction | equation | compartment | EC | gene rule | PMID
D-fructose-1,6-bisphosphate D-glyceraldehyde-3-phosphate-lyase (glycerone-phosphate-forming) | D-fructofuranose 1,6-bisphosphate(4-) <-> D-glyceraldehyde 3-phosphate + glycerone phosphate | intracellular | 4.1.2.13 | PAC1_10265 or PAC1_10325 | -
D-glyceraldehyde-3-phosphate:NAD+ oxidoreductase (phosphorylating) | H(+) + NADH(2-) + 3-phosphonato-D-glyceroyl phosphate(4-) <-> D-glyceraldehyde 3-phosphate + NAD(+) + phosphate | intracellular | 1.2.1.12, 1.2.1.13, 1.2.1.59 | PAC1_04370 | -
D-glyceraldehyde-3-phosphate aldose-ketose-isomerase | glycerone phosphate <-> D-glyceraldehyde 3-phosphate | intracellular | 5.3.1.1 | PAC1_04380 | -
Sedoheptulose-7-phosphate:D-glyceraldehyde-3-phosphate glycolaldehyde transferase | sedoheptulose 7-phosphate(2-) + D-glyceraldehyde 3-phosphate <-> D-xylulose 5-phosphate(2-) + D-ribose 5-phosphate | intracellular | 2.2.1.1 | PAC1_11830 | -
D-ribose-5-phosphate aldose-ketose-isomerase | D-ribulose 5-phosphate(2-) <-> D-ribose 5-phosphate | intracellular | 5.3.1.20, 5.3.1.6 | PAC1_08355 or PAC1_11860 | -
D-Ribulose-5-phosphate 3-epimerase | D-xylulose 5-phosphate(2-) <-> D-ribulose 5-phosphate(2-) | intracellular | 5.1.3.1 | PAC1_06265 | -
D-Fructose 6-phosphate:D-glyceraldehyde-3-phosphate glycolaldehyde transferase | D-xylulose 5-phosphate(2-) + D-erythrose 4-phosphate(2-) <-> D-glyceraldehyde 3-phosphate + beta-D-fructofuranose 6-phosphate(2-) | intracellular | 2.2.1.1 | PAC1_11830 | -
D-glyceraldehyde-3-phosphate:NADP+ oxidoreductase (phosphorylating) | H(+) + 3-phosphonato-D-glyceroyl phosphate(4-) + NADPH <-> NADP(+) + D-glyceraldehyde 3-phosphate + phosphate | intracellular | 1.2.1.13, 1.2.1.59 | PAC1_04370 | -
(S)-malate:NADP+ oxidoreductase | H(+) + oxaloacetate + NADPH <-> NADP(+) + (S)-malate | intracellular | 1.1.1.299, 1.1.1.82 | PAC1_08950 | -
(S)-malate:NAD+ oxidoreductase | H(+) + NADH(2-) + oxaloacetate <-> NAD(+) + (S)-malate | intracellular | 1.1.1.299, 1.1.1.37, 1.1.1.38 | PAC1_08950 | -
(S)-malate:NAD+ oxidoreductase (decarboxylating) | NAD(+) + (S)-malate <-> NADH(2-) + CO(2) + pyruvate | intracellular | 1.1.1.38, 1.1.1.39, 1.1.1.40, 4.1.1.3 | PAC1_01620 or PAC1_04700 | -
ATP:pyruvate,phosphate phosphotransferase | pyruvate + ATP + phosphate <-> H(+) + diphosphate(3-) + AMP + phosphoenolpyruvate | intracellular | 2.7.9.1 | PAC1_10445 | -
L-Alanine:2-oxoglutarate aminotransferase | pyruvate + L-glutamate <-> 2-oxoglutarate + L-alanine zwitterion | intracellular | 2.6.1.2 | PAC1_11560 or PAC1_11600 | -
D-Fructose-1,6-bisphosphate 1-phosphohydrolase | H2O + D-fructofuranose 1,6-bisphosphate(4-) <-> beta-D-fructofuranose 6-phosphate(2-) + phosphate | intracellular | 3.1.3.11 | PAC1_00465 or PAC1_00775 or PAC1_11555 | -
Sedoheptulose 1,7-bisphosphate D-glyceraldehyde-3-phosphate-lyase | D-erythrose 4-phosphate(2-) + glycerone phosphate <-> sedoheptulose 1,7-bisphosphate(4-) | intracellular | 4.1.2.-, 4.1.2.13 | PAC1_10265 or PAC1_10325 | -
ATP:3-phospho-D-glycerate 1-phosphotransferase | 3-phosphonato-D-glyceroyl phosphate(4-) + ADP <-> 3-phospho-D-glycerate + ATP | intracellular | 2.7.2.3 | PAC1_04375 | -

Subsystem: Carbon fixation in photosynthetic organisms